One subsystem of bin29.mdl (vicru93/Community-scale-metabolic-modelling-in-AD), a genome-scale metabolic model of an organism or community that the file does not name: 3 reactions and 5 genes.
The model file names no subsystems; reactions are grouped by the subsystem or pathway that their identifiers have in BiGG, VMH, KEGG or MetaCyc, so a group may be only a fragment of its pathway.

reaction | equation | compartment | EC | gene rule | PMID
Sulfate adenyltransferase | H2O + ATP + GTP + Sulfate → Phosphate + PPi + GDP + H+ + APS | cytosol | - | bin29_SPAdes_re-assembly_contigs.fa_assembly.RAST.CDS.1481_mRNA and bin29_SPAdes_re-assembly_contigs.fa_assembly.RAST.CDS.1480 and bin29_SPAdes_re-assembly_contigs.fa_assembly.RAST.CDS.1481 | -
O3-acetyl-L-serine:thiosulfate 2-amino-2-carboxyethyltransferase (reducing, L-cysteine-forming) | H2S2O3 + O-Acetyl-L-serine + trdrd → Acetate + H+ + Sulfite + L-Cysteine + trdox | cytosol | 2.5.1.49, 2.5.1.47 | bin29_SPAdes_re-assembly_contigs.fa_assembly.RAST.CDS.857_mRNA and bin29_SPAdes_re-assembly_contigs.fa_assembly.RAST.CDS.857 | -
Adenosine 3',5'-bisphosphate 3'-phosphohydrolase | Adenosine 3-5-bisphosphate + H2O → Phosphate + AMP | cytosol | 3.1.3.7 | - | -

Genes: bin29_SPAdes_re-assembly_contigs.fa_assembly.RAST.CDS.1481_mRNA, bin29_SPAdes_re-assembly_contigs.fa_assembly.RAST.CDS.1480, bin29_SPAdes_re-assembly_contigs.fa_assembly.RAST.CDS.1481, bin29_SPAdes_re-assembly_contigs.fa_assembly.RAST.CDS.857_mRNA, bin29_SPAdes_re-assembly_contigs.fa_assembly.RAST.CDS.857

Subsystem: Cysteine Metabolism